One subsystem of 2702.469 (emmamglass/bacterialvaginosis_interactions), a genome-scale metabolic model of Gardnerella vaginalis: 7 reactions and 5 genes.
The model file names no subsystems; reactions are grouped by the subsystem or pathway that their identifiers have in BiGG, VMH, KEGG or MetaCyc, so a group may be only a fragment of its pathway.
Gene identifiers with a prefix, such as gvg:HMPREF0421_21152, appear to be sequence matches in KEGG and can belong to other species.

reaction | equation | compartment | EC | gene rule | PMID
Atp:(R)-5-Diphosphomevalonate Carboxy-Lyase (Adding Atp; Isopentenyl-Diphosphate-Forming) | 5-diphosphomevalonate + ATP → Isopentenyldiphosphate + ADP + Phosphate + CO2 | cytosol | 4.1.1.33 | gvg:HMPREF0421_21152 | -
Di-Trans,Poly-Cis-Decaprenyl-Diphosphate:Isopentenyl-Diphosphate | trans,trans,cis-Geranylgeranyl diphosphate + 7 Isopentenyldiphosphate → Bactoprenyl diphosphate + 7 PPi + 7 H+ | cytosol | 2.5.1.31 | gvg:HMPREF0421_20508 | -
(2E,6E)-farnesyl diphosphate synthase | Geranyldiphosphate + Isopentenyldiphosphate → Farnesyldiphosphate + PPi + H+ | cytosol | 2.5.1.10 | gvh:HMPREF9231_0947 | -
Trans,Trans-Farnesyl-Diphosphate:Isopentenyl-Diphosphate Farnesyltranstransferase | Isopentenyldiphosphate + Farnesyldiphosphate → Geranylgeranyl diphosphate + PPi + H+ | cytosol | 2.5.1.29 | gvh:HMPREF9231_0947 | -
(2E,6E)-farnesyl diphosphate synthetase | DMAPP + Isopentenyldiphosphate → PPi + H+ + Geranyldiphosphate | cytosol | 2.5.1.1 | gvh:HMPREF9231_0947 | -
Isopentenylpyrophosphate Isomerase | Isopentenyldiphosphate ⇌ DMAPP | cytosol | 5.3.3.2 | gvg:HMPREF0421_21151 | -
Hydroxymethylglutaryl-Coa Reductase | Mevalonic acid + 2 NAD + CoA ⇌ HMG-CoA + 2 NADH + 2 H+ | cytosol | 1.1.1.88 | gvg:HMPREF0421_21108 | -

Subsystem: Terpenoid backbone biosynthesis